One subsystem of Path2Models BMID000000141560, a genome-scale metabolic model of Bacillus anthracis (strain CDC 684 / NRRL 3495): 1 reaction and 2 genes.
The model assigns no subsystems; reactions are grouped by the KEGG pathway of their KEGG reaction, so a group may be only a fragment of its pathway. Arrows are two-way because the pipeline did not curate directions.

1. sedoheptulose-7-phosphate:D-glyceraldehyde-3-phosphate glycolaldehydetransferase, EC 2.2.1.-, 2.2.1.1
   sedoheptulose 7-phosphate(2-) + 1-deoxy-1-imino-D-erythrose 4-phosphate <-> 3-amino-3-deoxy-D-fructose 6-phosphate + D-ribose 5-phosphate  (intracellular)
   Genes: BAMEG_0891 or BAMEG_1195
   KEGG R06590

Subsystem: Biosynthesis of ansamycins